lactate biosynthesis (archaea) in an organism or community that the file does not name
Subsystem of GCA_003269275.1 (dienerlab/2026_strain_course), a genome-scale metabolic model of an organism or community that the file does not name. It holds 3 reactions and 2 genes.

- H2O + NAD + 2-Oxopropanal => 2 H+ + Pyruvate + NADH in the cytosol. Pyruvaldehyde:NAD+ oxidoreductase (EC 1.2.1.22), encoded by QLTS01000010_1_41.
- L-Fuculose1-phosphate <=> Glycerone-phosphate + L-Lactaldehyde in the cytosol. L-Fuculose-1-phosphate lactaldehyde-lyase (EC 4.1.2.17), encoded by QLTS01000001_1_89.
- H2O + NAD + L-Lactaldehyde => 2 H+ + L-Lactate + NADH in the cytosol. (S)-lactaldehyde:NAD+ oxidoreductase (EC 1.2.1.21), encoded by QLTS01000010_1_41.